One subsystem of 1354.41 (emmamglass/Bacterial_Pathogens_GENRE_Database), a genome-scale metabolic model of Enterococcus hirae: 4 reactions and 2 genes.
The model file names no subsystems; reactions are grouped by the subsystem or pathway that their identifiers have in BiGG, VMH, KEGG or MetaCyc, so a group may be only a fragment of its pathway.
Gene identifiers with a prefix, such as efc:EFAU004_01892, appear to be sequence matches in KEGG and can belong to other species.

- Glycochenodeoxycholate + H2O <=> Chenodiol + Glycine in the cytosol. Glycochenodeoxycholate amidohydrolase (EC 3.5.1.24), encoded by efc:EFAU004_01892 or ehr:EHR_11510.
- Glycocholate + H2O <=> Cholate + Glycine in the cytosol. Glycocholate amidohydrolase (EC 3.5.1.24), encoded by efc:EFAU004_01892 or ehr:EHR_11510.
- Taurocholate + H2O <=> Taurine + Cholate in the cytosol. Taurocholate amidohydrolase (EC 3.5.1.24), encoded by efc:EFAU004_01892 or ehr:EHR_11510.
- Taurochenodeoxycholate + H2O <=> Taurine + Chenodiol in the cytosol. chenodeoxycholoyltaurine amidohydrolase (EC 3.5.1.24, 3.5.1.74), encoded by efc:EFAU004_01892 or ehr:EHR_11510.

Genes: efc:EFAU004_01892, ehr:EHR_11510

Subsystem: Primary bile acid biosynthesis